Lactobacillus fermentum F-6 (Tjmoutinho/Lactobacillus): Drug metabolism - cytochrome P450
Organism: Limosilactobacillus fermentum
3 reactions and 6 genes.
The model file names no subsystems; reactions are grouped by the subsystem or pathway that their identifiers have in BiGG, VMH, KEGG or MetaCyc, so a group may be only a fragment of its pathway.

- NAD + 4-Hydroxy-5-phenyltetrahydro-1,3-oxazin-2-one <-> NADH + H+ + 5-Phenyl-1,3-oxazinane-2,4-dione in the cytosol. 4-hydroxy-5-phenyltetrahydro-1,3-oxazin-2-one:NAD+ oxidoreductase (EC 1.1.1.1), encoded by 767453_._3_._peg_._1047 or 767453_._3_._peg_._1694 or 767453_._3_._peg_._1754 or 767453_._3_._peg_._187 or 767453_._3_._peg_._298 or 767453_._3_._peg_._874.
- NADH + H+ + Aldophosphamide <-> NAD + Alcophosphamide in the cytosol. alcophosphamide:NAD+ oxidoreductase (EC 1.1.1.1), encoded by 767453_._3_._peg_._1047 or 767453_._3_._peg_._1694 or 767453_._3_._peg_._1754 or 767453_._3_._peg_._187 or 767453_._3_._peg_._298 or 767453_._3_._peg_._874.
- NAD + 2-Phenyl-1,3-propanediol monocarbamate <-> NADH + H+ + 3-Carbamoyl-2-phenylpropionaldehyde in the cytosol. 2-phenyl-1,3-propanediol monocarbamate:NAD+ oxidoreductase (EC 1.1.1.1), encoded by 767453_._3_._peg_._1047 or 767453_._3_._peg_._1694 or 767453_._3_._peg_._1754 or 767453_._3_._peg_._187 or 767453_._3_._peg_._298 or 767453_._3_._peg_._874.